iEK1008 (mtefagh/sparseQFCA.jl): Pentose phosphate pathway
Organism: Mycobacterium tuberculosis H37Rv
6 reactions and 7 genes.
The model file names no subsystems; reactions are grouped by the subsystem or pathway that their identifiers have in BiGG, VMH, KEGG or MetaCyc, so a group may be only a fragment of its pathway.

1. Glucose 6-phosphate dehydrogenase, EC 1.1.1.363, 1.1.1.49
   D-Glucose 6-phosphate + H2O + 2 NADP+ -> CO2 + 2 H+ + 2 NADPH + D-Ribulose 5-phosphate  (compartment)
   Genes: zwf2 and gnd1 and devB

2. Ribose-5-phosphate isomerase, EC 5.3.1.6
   D-Ribulose 5-phosphate <-> Alpha-D-Ribose 5-phosphate  (compartment)
   Genes: rpiB

3. Transketolase, EC 2.2.1.1
   Alpha-D-Ribose 5-phosphate + D-Xylulose 5-phosphate <-> Glyceraldehyde 3-phosphate + Sedoheptulose 7-phosphate  (compartment)
   Genes: tkt

4. Transketolase, EC 2.2.1.1
   D-Erythrose 4-phosphate + D-Xylulose 5-phosphate <-> D-Fructose 6-phosphate + Glyceraldehyde 3-phosphate  (compartment)
   Genes: tkt

5. Transaldolase, EC 2.2.1.2
   Glyceraldehyde 3-phosphate + Sedoheptulose 7-phosphate <-> D-Erythrose 4-phosphate + D-Fructose 6-phosphate  (compartment)
   Genes: tal

6. Ribulose 5-phosphate 3-epimerase, EC 5.1.3.1
   D-Ribulose 5-phosphate <-> D-Xylulose 5-phosphate  (compartment)
   Genes: rpe